KG3 (YunliEricHsieh/IMIC): Folate biosynthesis
Organism: an organism or community that the file does not name
9 reactions and 8 genes.
The model file names no subsystems; reactions are grouped by the subsystem or pathway that their identifiers have in BiGG, VMH, KEGG or MetaCyc, so a group may be only a fragment of its pathway.

- H2O + GTP => Formamidopyrimidine nucleoside triphosphate in the cytosol. GTP 8,9-hydrolase (EC 3.5.4.16), encoded by gene-HLX45_02785.
- H2O + Formamidopyrimidine nucleoside triphosphate <=> Formate + H+ + 2,5-Diaminopyrimidine nucleoside triphosphate in the cytosol. formamidopyrimidine nucleoside triphosphate amidohydrolase (EC 3.5.4.16), encoded by gene-HLX45_02785.
- 2,5-Diaminopyrimidine nucleoside triphosphate <=> 2,5-Diamino-6-(5'-triphosphoryl-3',4'-trihydroxy-2'-oxopentyl)- amino-4-oxopyrimidine in the cytosol. 2,5-Diaminopyrimidine nucleoside triphosphate mutase (EC 3.5.4.16), encoded by gene-HLX45_02785 or (gene-HLX45_10690 and gene-HLX45_10190).
- 2,5-Diamino-6-(5'-triphosphoryl-3',4'-trihydroxy-2'-oxopentyl)- amino-4-oxopyrimidine => H2O + 7,8-Dihydroneopterin 3'-triphosphate in the cytosol. 2-Amino-4-hydroxy-6-(erythro-1,2,3-trihydroxypropyl) dihydropteridine triphosphate hydrolase (EC 3.5.4.16), encoded by gene-HLX45_02785 or gene-HLX45_01645.
- 3 H2O + 7,8-Dihydroneopterin 3'-triphosphate => 3 Phosphate + 3 H+ + Dihydroneopterin in the cytosol. 2-Amino-4-hydroxy-6-(erythro-1,2,3-trihydroxypropyl) dihydropteridine triphosphate phosphohydrolase (alkaline optimum) (EC 3.1.3.1), encoded by gene-HLX45_00315.
- Dihydroneopterin <=> Glycolaldehyde + 6-hydroxymethyl dihydropterin in the cytosol. 2-amino-4-hydroxy-6-(D-erythro-1,2,3-trihydroxypropyl)-7,8-dihydropteridine glycolaldehyde-lyase (EC 4.1.2.25), encoded by gene-HLX45_08560.
- ATP + 6-hydroxymethyl dihydropterin => AMP + H+ + 2-Amino-4-hydroxy-6-hydroxymethyl-7-8-dihydropteridinediphosphate in the cytosol. ATP:2-amino-4-hydroxy-6-hydroxymethyl-7,8-dihydropteridine 6'-pyrophosphotransferase (EC 2.7.6.3), encoded by gene-HLX45_08555.
- ABEE + 2-Amino-4-hydroxy-6-hydroxymethyl-7-8-dihydropteridinediphosphate => PPi + H+ + Dihydropteroate in the cytosol. 2-amino-4-hydroxy-6-hydroxymethyl-7,8-dihydropteridine-diphosphate:4-aminobenzoate 2-amino-4-hydroxydihydropteridine-6-methenyltransferase (EC 2.5.1.15), encoded by gene-HLX45_08565 or gene-HLX45_08555.
- ABEE + 6-hydroxymethyl dihydropterin <=> H2O + Dihydropteroate in the cytosol. 2-amino-4-hydroxy-6-hydroxymethyl-7,8-dihydropteridine:4-aminobenzoate 2-amino-4-hydroxydihydropteridine-6-methenyltransferase (EC 2.5.1.15), encoded by gene-HLX45_08565 or gene-HLX45_08555.

Genes: gene-HLX45_08565, gene-HLX45_08555, gene-HLX45_08560, gene-HLX45_02785, gene-HLX45_01645, gene-HLX45_10690, gene-HLX45_10190, gene-HLX45_00315